iSS1393 (opencobra/cobratoolbox): R Group Synthesis
Organism: Mus musculus
50 reactions.

1. R group coenzyme a ligase (ARTCOAL1)
   CoA + R total <=> R total Coenzyme A  (cytosol)

2. R group to palmitate conversion (ARTPLM1)
   R total Coenzyme A <=> Palmitoyl-CoA (n-C16:0CoA)  (cytosol)

3. R group artificial flux (ARTFR11)
   Palmitoyl-CoA (n-C16:0CoA) => R group 1 Coenzyme A  (cytosol)

4. R total flux (RTOT1)
   R group 1 Coenzyme A => R total Coenzyme A  (cytosol)

5. R total flux 3 position (RTOT_3)
   R group 1 Coenzyme A + R group 2 Coenzyme A => 2 R total 3 Coenzyme A  (cytosol)

6. R group coenzyme a ligase (ARTCOAL3)
   CoA + R total 3 position <=> R total 3 Coenzyme A  (cytosol)

7. R group to palmitate conversion (ARTPLM3)
   R total 3 Coenzyme A <=> Palmitoyl-CoA (n-C16:0CoA)  (cytosol)

8. R group to palmitate conversion (ARTPLM2)
   R total 2 coenzyme A <=> Palmitoyl-CoA (n-C16:0CoA)  (cytosol)

9. R group coenzyme a ligase (ARTCOAL2)
   CoA + R total 2 position <=> R total 2 coenzyme A  (cytosol)

10. R group artificial flux (C16:1) (ARTFR12)
   FADH2 [mitochondrion] + Hexadecenoyl-CoA (n-C16:1CoA) [cytosol] => FAD [mitochondrion] + R group 1 Coenzyme A [cytosol]

11. R group artificial flux (ARTFR13)
   Tetradecanoyl-CoA (n-C14:0CoA) => 0.875 R group 1 Coenzyme A  (cytosol)

12. R group artificial flux (C18:3, n-3) (ARTFR202)
   H+ [mitochondrion] + NADPH [mitochondrion] + 2 FADH2 [mitochondrion] + alpha-Linolenoyl-CoA [cytosol] => NADP+ [mitochondrion] + 2 FAD [mitochondrion] + 1.125 R group 2 Coenzyme A [cytosol]

13. R total flux (RTOT2)
   R group 2 Coenzyme A => R total Coenzyme A  (cytosol)

14. R total flux 2 position (RTOT_2)
   R group 2 Coenzyme A + R group 4 Coenzyme A => 2 R total 2 coenzyme A  (cytosol)

15. R group artificial flux (ARTFR203)
   H+ [mitochondrion] + NADPH [mitochondrion] + 2 FADH2 [mitochondrion] + gamma-linolenoyl-CoA(4-) [cytosol] => NADP+ [mitochondrion] + 2 FAD [mitochondrion] + 1.125 R group 2 Coenzyme A [cytosol]

16. R group artificial flux (ARTFR204)
   2 H+ [mitochondrion] + 2 NADPH [mitochondrion] + 2 FADH2 [mitochondrion] + stearidonyl coenzyme A [cytosol] => 2 NADP+ [mitochondrion] + 2 FAD [mitochondrion] + 1.125 R group 2 Coenzyme A [cytosol]

17. R group artificial flux (ARTFR205)
   H+ [mitochondrion] + NADPH [mitochondrion] + 2 FADH2 [mitochondrion] + dihomo-gamma-linolenyl coenzyme A [cytosol] => NADP+ [mitochondrion] + 2 FAD [mitochondrion] + 1.25 R group 2 Coenzyme A [cytosol]

18. R group artificial flux (ARTFR206)
   2 H+ [mitochondrion] + 2 NADPH [mitochondrion] + 2 FADH2 [mitochondrion] + arachidonoyl-CoA(4-) [cytosol] => 2 NADP+ [mitochondrion] + 2 FAD [mitochondrion] + 1.25 R group 2 Coenzyme A [cytosol]

19. R group artificial flux (ARTFR207)
   arachidyl coenzyme A => 1.25 R group 2 Coenzyme A  (cytosol)

20. R group artificial flux (ARTFR208)
   2 H+ [mitochondrion] + 2 NADPH [mitochondrion] + 3 FADH2 [mitochondrion] + timnodonyl coenzyme A [cytosol] => 2 NADP+ [mitochondrion] + 3 FAD [mitochondrion] + 1.25 R group 2 Coenzyme A [cytosol]

21. R group artificial flux (ARTFR209)
   2 H+ [mitochondrion] + 2 NADPH [mitochondrion] + 2 FADH2 [mitochondrion] + adrenyl coenzyme A [cytosol] => 2 NADP+ [mitochondrion] + 2 FAD [mitochondrion] + 1.375 R group 2 Coenzyme A [cytosol]

22. R group artificial flux (ARTFR210)
   H+ [mitochondrion] + NADPH [mitochondrion] + FADH2 [mitochondrion] + linoleic coenzyme A [cytosol] => NADP+ [mitochondrion] + FAD [mitochondrion] + 1.125 R group 2 Coenzyme A [cytosol]

23. R group artificial flux (ARTFR211)
   2 H+ [mitochondrion] + 2 NADPH [mitochondrion] + 3 FADH2 [mitochondrion] + clupanodonyl CoA [cytosol] => 2 NADP+ [mitochondrion] + 3 FAD [mitochondrion] + 1.375 R group 2 Coenzyme A [cytosol]

24. R group artificial flux (ARTFR212)
   2 H+ [mitochondrion] + 2 NADPH [mitochondrion] + 3 FADH2 [mitochondrion] + docosa-4,7,10,13,16-pentaenoyl coenzyme A [cytosol] => 2 NADP+ [mitochondrion] + 3 FAD [mitochondrion] + 1.375 R group 2 Coenzyme A [cytosol]

25. R group artificial flux (ARTFR213)
   3 H+ [mitochondrion] + 3 NADPH [mitochondrion] + 3 FADH2 [mitochondrion] + cervonyl coenzyme A [cytosol] => 3 NADP+ [mitochondrion] + 3 FAD [mitochondrion] + 1.375 R group 2 Coenzyme A [cytosol]

26. R group artificial flux (ARTFR31)
   Stearoyl-CoA (n-C18:0CoA) => 1.125 R group 3 Coenzyme A  (cytosol)

27. R total flux (RTOT3)
   R group 3 Coenzyme A => R total Coenzyme A  (cytosol)

28. R group artificial flux (ARTFR32)
   FADH2 [mitochondrion] + Octadecenoyl-CoA (n-C18:1CoA) [cytosol] => FAD [mitochondrion] + 1.125 R group 3 Coenzyme A [cytosol]

29. R group artificial flux (ARTFR33)
   FADH2 [mitochondrion] + vaccenyl coenzyme A [cytosol] => FAD [mitochondrion] + 1.125 R group 3 Coenzyme A [cytosol]

30. R group artificial flux (ARTFR34)
   2 FADH2 [mitochondrion] + linoelaidyl coenzyme A [cytosol] => 2 FAD [mitochondrion] + 1.125 R group 3 Coenzyme A [cytosol]

31. R group artificial flux (ARTFR41)
   FADH2 [mitochondrion] + Hexadecenoyl-CoA (n-C16:1CoA) [cytosol] => FAD [mitochondrion] + R group 4 Coenzyme A [cytosol]

32. R total flux (RTOT4)
   R group 4 Coenzyme A => R total Coenzyme A  (cytosol)

33. R group artificial flux (ARTFR42)
   FADH2 [mitochondrion] + Octadecenoyl-CoA (n-C18:1CoA) [cytosol] => FAD [mitochondrion] + 1.125 R group 4 Coenzyme A [cytosol]

34. R group artificial flux (ARTFR43)
   FADH2 [mitochondrion] + vaccenyl coenzyme A [cytosol] => FAD [mitochondrion] + 1.125 R group 4 Coenzyme A [cytosol]

35. R group artificial flux (ARTFR44)
   2 FADH2 [mitochondrion] + linoelaidyl coenzyme A [cytosol] => 2 FAD [mitochondrion] + 1.125 R group 4 Coenzyme A [cytosol]

36. R group artificial flux (ARTFR45)
   FADH2 [mitochondrion] + nervonyl coenzyme A [cytosol] => FAD [mitochondrion] + 1.5 R group 4 Coenzyme A [cytosol]

37. R group artificial flux (ARTFR46)
   FADH2 [mitochondrion] + trans-Octadec-2-enoyl-CoA [cytosol] => FAD [mitochondrion] + 1.125 R group 4 Coenzyme A [cytosol]

38. R group artificial flux (ARTFR51)
   lignocericyl coenzyme A => 1.5 R group 5 Coenzyme A  (cytosol)

39. R total flux (RTOT5)
   R group 5 Coenzyme A => R total Coenzyme A  (cytosol)

40. R group artificial flux (ARTFR52)
   Hexacosanoyl-CoA (n-C26:0CoA) => 1.625 R group 5 Coenzyme A  (cytosol)

41. R group artificial flux (ARTFR53)
   2 H+ [mitochondrion] + 2 NADPH [mitochondrion] + 2 FADH2 [mitochondrion] + eicosatetranoyl coenzyme A [cytosol] => 2 NADP+ [mitochondrion] + 2 FAD [mitochondrion] + 1.25 R group 5 Coenzyme A [cytosol]

42. R group artificial flux (ARTFR54)
   2 H+ [mitochondrion] + 2 NADPH [mitochondrion] + 3 FADH2 [mitochondrion] + tetracosapentaenoyl coenzyme A, n-6 [cytosol] => 2 NADP+ [mitochondrion] + 3 FAD [mitochondrion] + 1.5 R group 5 Coenzyme A [cytosol]

43. R group artificial flux (ARTFR55)
   2 H+ [mitochondrion] + 2 NADPH [mitochondrion] + 3 FADH2 [mitochondrion] + tetracosapentaenoyl coenzyme A, n-3 [cytosol] => 2 NADP+ [mitochondrion] + 3 FAD [mitochondrion] + 1.5 R group 5 Coenzyme A [cytosol]

44. R group artificial flux (ARTFR56)
   2 H+ [mitochondrion] + 2 NADPH [mitochondrion] + 2 FADH2 [mitochondrion] + tetracosatetraenoyl coenzyme A [cytosol] => 2 NADP+ [mitochondrion] + 2 FAD [mitochondrion] + 1.5 R group 5 Coenzyme A [cytosol]

45. R group artificial flux (ARTFR57)
   3 H+ [mitochondrion] + 3 NADPH [mitochondrion] + 3 FADH2 [mitochondrion] + tetracosahexaenoyl coenzyme A [cytosol] => 3 NADP+ [mitochondrion] + 3 FAD [mitochondrion] + 1.5 R group 5 Coenzyme A [cytosol]

46. R group artificial flux (ARTFR61)
   FADH2 [mitochondrion] + trans-Hexadec-2-enoyl-CoA [cytosol] => FAD [mitochondrion] + R group 6 Coenzyme A [cytosol]

47. R total flux (RTOT6)
   R group 6 Coenzyme A => R total Coenzyme A  (cytosol)

48. R group to palmitate conversion (ARTPLM1m)
   R total Coenzyme A <=> Palmitoyl-CoA (n-C16:0CoA)  (mitochondrion)

49. R group to palmitate conversion (ARTPLM2m)
   R total 2 coenzyme A <=> Palmitoyl-CoA (n-C16:0CoA)  (mitochondrion)

50. R group to palmitate conversion (ARTPLM3m)
   R total 3 Coenzyme A <=> Palmitoyl-CoA (n-C16:0CoA)  (mitochondrion)